E. coli iJR904 (bioasp/meneco-pp): Murein Recycling
Organism: an organism or community that the file does not name
25 reactions.
The model file names no subsystems; reactions are grouped by the subsystem or pathway that their identifiers have in BiGG, VMH, KEGG or MetaCyc, so a group may be only a fragment of its pathway.

1. D-alanine-D-alanine dipeptidase, EC 3.4.13.22
   D-Alanyl-D-alanine + H2O -> 2 ala-D  (cytosol)

2. Anhydrous-N-Acetylmuramyl-tetrapeptide amidase
   1,6-anhydrous-N-Acetylmuramyl-tetrapeptide + H2O -> L-alanine-D-glutamate-meso-2,6-diaminoheptanedioate-D-alanine + 1,6-anhydrous-N-Acetylmuramate  (cytosol)

3. Anhydrous-N-Acetylmuramyl-tetrapeptide L,D-carboxypeptidase
   1,6-anhydrous-N-Acetylmuramyl-tetrapeptide + H2O -> 1,6-anhydrous-N-Acetylmuramyl-tripeptide + ala-D  (cytosol)

4. Murein D,D-endopeptidase (murein3px4p) (periplasm)
   H2O + Two disacharide linked murein units, tripeptide crosslinked tetrapeptide (A2pm->D-ala) (middle of chain) -> Two linked disacharide tetrapeptide and tripeptide murein units (uncrosslinked, middle of chain)  (periplasm)

5. Murein lytic transglycosylase (murein4p3p) (periplasm)
   Two linked disacharide tetrapeptide and tripeptide murein units (uncrosslinked, middle of chain) -> N-Acetyl-D-glucosamine(anhydrous)N-Acetylmuramyl-tetrapeptide + N-Acetyl-D-glucosamine(anhydrous)N-Acetylmuramyl-tripeptide  (periplasm)

6. N-Acetyl-D-glucosamine(anhydrous)N-Acetylmuramyl-tripeptide amidase (periplasm)
   N-Acetyl-D-glucosamine(anhydrous)N-Acetylmuramyl-tripeptide + H2O -> L-alanine-D-glutamate-meso-2,6-diaminoheptanedioate + N-Acetyl-D-glucosamine(anhydrous)N-Acetylmuramic acid  (periplasm)

7. Tripeptide (LalaDgluMdap) transport via ABC system (periplasm)
   ATP C10H12N5O13P3 [cytosol] + H2O [cytosol] + L-alanine-D-glutamate-meso-2,6-diaminoheptanedioate [periplasm] -> ADP C10H12N5O10P2 [cytosol] + H+ [cytosol] + L-alanine-D-glutamate-meso-2,6-diaminoheptanedioate [cytosol] + Phosphate [cytosol]

8. L-alanyl-gamma-D-glutamyl-meso-diaminopimelate hydrolase
   L-alanine-D-glutamate-meso-2,6-diaminoheptanedioate + H2O -> L-alanine-D-glutamate + Meso-2,6-Diaminoheptanedioate  (cytosol)

9. L-alanyl-gamma-glutamate epimerase, EC 5.1.1.20
   L-alanine-D-glutamate <-> L-alanine-L-glutamate  (cytosol)

10. L-alanyl-gamma-L-glutamate peptidase, EC 3.4.13.18
   L-alanine-L-glutamate + H2O -> glu-L + ala-L  (cytosol)

11. UDP-N-acetylmuramate:L-alanyl-gamma-D-glutamyl-meso-diaminopimelate ligase
   L-alanine-D-glutamate-meso-2,6-diaminoheptanedioate + ATP C10H12N5O13P3 + UDP-N-acetylmuramate -> ADP C10H12N5O10P2 + H+ + UDP-N-acetylmuramoyl-L-alanyl-D-gamma-glutamyl-meso-2,6-diaminopimelate + Phosphate  (cytosol)

12. GlcNAc-anhMurNAc transport in via proton symport (periplasm)
   N-Acetyl-D-glucosamine(anhydrous)N-Acetylmuramic acid [periplasm] + H+ [periplasm] -> H+ [cytosol] + N-Acetyl-D-glucosamine(anhydrous)N-Acetylmuramic acid [cytosol]

13. N-Acetyl-D-glucosamine(anhydrous)N-Acetylmuramyl beta -1,4-N-acetylglucosaminidase
   N-Acetyl-D-glucosamine(anhydrous)N-Acetylmuramic acid + H2O -> N-Acetyl-D-glucosamine + 1,6-anhydrous-N-Acetylmuramate  (cytosol)

14. N-acetylglucosamine kinase, EC 2.7.1.59
   N-Acetyl-D-glucosamine + ATP C10H12N5O13P3 -> ADP C10H12N5O10P2 + H+ + N-Acetyl-D-glucosamine 6-phosphate  (cytosol)

15. GlcNAc-anhMurNAc tetrapeptide transport in via proton symport (periplasm)
   N-Acetyl-D-glucosamine(anhydrous)N-Acetylmuramyl-tetrapeptide [periplasm] + H+ [periplasm] -> H+ [cytosol] + N-Acetyl-D-glucosamine(anhydrous)N-Acetylmuramyl-tetrapeptide [cytosol]

16. N-Acetyl-D-glucosamine(anhydrous)N-Acetylmuramyl-tetrapeptide amidase
   N-Acetyl-D-glucosamine(anhydrous)N-Acetylmuramyl-tetrapeptide + H2O -> L-alanine-D-glutamate-meso-2,6-diaminoheptanedioate-D-alanine + N-Acetyl-D-glucosamine(anhydrous)N-Acetylmuramic acid  (cytosol)

17. N-Acetyl-D-glucosamine(anhydrous)N-Acetylmuramyl-tetrapeptide L,D-carboxypeptidase
   N-Acetyl-D-glucosamine(anhydrous)N-Acetylmuramyl-tetrapeptide + H2O -> N-Acetyl-D-glucosamine(anhydrous)N-Acetylmuramyl-tripeptide + ala-D  (cytosol)

18. N-Acetyl-D-glucosamine(anhydrous)N-Acetylmuramyl-tripeptide amidase
   N-Acetyl-D-glucosamine(anhydrous)N-Acetylmuramyl-tripeptide + H2O -> L-alanine-D-glutamate-meso-2,6-diaminoheptanedioate + N-Acetyl-D-glucosamine(anhydrous)N-Acetylmuramic acid  (cytosol)

19. N-Acetyl-D-glucosamine(anhydrous)N-Acetylmuramyl-tripeptide beta -1,4-N-acetylglucosaminidase
   N-Acetyl-D-glucosamine(anhydrous)N-Acetylmuramyl-tripeptide + H2O -> 1,6-anhydrous-N-Acetylmuramyl-tripeptide + N-Acetyl-D-glucosamine  (cytosol)

20. Murein D,D-endopeptidase (murein4px4px4p) (periplasm)
   H2O + Three disacharide linked murein units (tetrapeptide crosslinked tetrapeptide (A2pm->D-ala) & tetrapeptide corsslinked tetrapeptide (A2pm->D-ala)) (middle of chain) -> Three disacharide linked murein units (tetrapeptide crosslinked tetrapeptide (A2pm->D-ala), one uncrosslinked tetrapaptide) (middle of chain)  (periplasm)

21. Murein lytic transglycosylase (murein4px4p4p) (periplasm)
   Three disacharide linked murein units (tetrapeptide crosslinked tetrapeptide (A2pm->D-ala), one uncrosslinked tetrapaptide) (middle of chain) -> N-Acetyl-D-glucosamine(anhydrous)N-Acetylmuramyl-tetrapeptide + Two disacharide linked murein units, tetrapeptide corsslinked tetrapeptide (A2pm->D-ala) (middle of chain)  (periplasm)

22. Murein L,D-endopeptidase (murein3px3p) (periplasm)
   H2O + Two disacharide linked murein units, tripeptide crosslinked tripeptide (A2pm->A2pm) (middle of chain) -> Two linked disacharide tripeptide murein units (uncrosslinked, middle of chain)  (periplasm)

23. Murein lytic transglycosylase (murein3p3p) (periplasm)
   Two linked disacharide tripeptide murein units (uncrosslinked, middle of chain) -> 2 N-Acetyl-D-glucosamine(anhydrous)N-Acetylmuramyl-tripeptide  (periplasm)

24. Murein L,D-endopeptidase (murein5px3p) (periplasm)
   H2O + Two disacharide linked murein units, pentapeptide corsslinked tripeptide (A2pm->A2pm) (middle of chain) -> Two linked disacharide pentapeptide and tripeptide murein units (uncrosslinked, middle of chain)  (periplasm)

25. Murein lytic transglycosylase (murein4p4p) (periplasm)
   Two linked disacharide tetrapeptide murein units (uncrosslinked, middle of chain) -> 2 N-Acetyl-D-glucosamine(anhydrous)N-Acetylmuramyl-tetrapeptide  (periplasm)